One subsystem of 53345.74 (emmamglass/PATHGENN), a genome-scale metabolic model of Enterococcus durans: 5 reactions and 5 genes.
The model file names no subsystems; reactions are grouped by the subsystem or pathway that their identifiers have in BiGG, VMH, KEGG or MetaCyc, so a group may be only a fragment of its pathway.
The model names genes by KEGG entries, such as lre:Lreu_1291. These are probably homologs, not this organism's own genes.

reaction | equation | compartment | EC | gene rule | PMID
Cytosol Aminopeptidase | R-S-Cysteinylglycine + H2O ⇌ R-S-Alanine + Glycine | cytosol | 3.4.11.1, 3.4.11.2, 3.4.11.23 | lre:Lreu_1291 | -
L-cysteinylglycine dipeptidase | Cys-Gly + H2O ⇌ Glycine + L-Cysteine | cytosol | 3.4.11.1, 3.4.11.2, 3.4.11.23 | lre:Lreu_1291 | -
Gamma-Glutamylcysteine Synthetase | L-Cysteine + ATP + L-Glutamate → gamma-Glutamylcysteine + ADP + Phosphate + H+ | cytosol | 6.3.2.2 | edu:LIU_00785 | -
Glutathione Reductase (Nadph) | Oxidized glutathione + NADPH + H+ ⇌ NADP + 2 GSH | cytosol | 1.6.4.2, 1.8.1.7 | edu:LIU_06715 or edu:LIU_01480 | -
GLUTATHIONE PEROXIDASE 6 | H2O2 + 2 GSH → 2 H2O + Oxidized glutathione | cytosol | 1.11.1.9 | edu:LIU_13065 | -

Subsystem: Glutathione metabolism